Pyruvate metabolism in Actinobacillus pleuropneumoniae serovar 5b str. L20
Subsystem of KBase model GCF_000015885.1, a genome-scale metabolic model of Actinobacillus pleuropneumoniae serovar 5b str. L20. It holds 11 reactions and 14 genes.
The model file names no subsystems; reactions are grouped by the subsystem or pathway that their identifiers have in BiGG, VMH, KEGG or MetaCyc, so a group may be only a fragment of its pathway.

reaction | equation | compartment | EC | gene rule | PMID
rxn00935_c0: (S)-Malate:(acceptor) oxidoreductase | FAD + H+ + L-Malate <=> Oxaloacetate + FADH2 | cytosol | 1.1.5.4 | APL_RS07475 | -
rxn00251_c0: phosphate:oxaloacetate carboxy-lyase (adding phosphate;phosphoenolpyruvate-forming) | Phosphate + Oxaloacetate + H+ <=> H2O + CO2 + Phosphoenolpyruvate | cytosol | 4.1.1.31 | APL_RS01750 | -
rxn00162_c0: oxaloacetate carboxy-lyase (pyruvate-forming) | Oxaloacetate + H+ => CO2 + Pyruvate | cytosol | 1.1.1.38, 1.1.1.40, 4.1.1.112 | APL_RS07275 or APL_RS07280 or APL_RS07285 | -
rxn00146_c0: (R)-Lactate:ferricytochrome-c 2-oxidoreductase | 2 Cytochrome c3+ + D-Lactate <=> Pyruvate + 2 H+ + 2 Cytochrome c2+ | cytosol | 1.1.2.4 | APL_RS03585 | -
rxn00500_c0: (R)-Lactate:NAD+ oxidoreductase | NAD + D-Lactate <=> NADH + Pyruvate + H+ | cytosol | 1.1.1.28 | APL_RS03585 | -
rxn00145_c0: (S)-Lactate:ferricytochrome-c 2-oxidoreductase | 2 Cytochrome c3+ + L-Lactate <=> Pyruvate + 2 H+ + 2 Cytochrome c2+ | cytosol | 1.1.2.3 | APL_RS09850 | -
rxn00157_c0: Acetyl-CoA:formate C-acetyltransferase | Acetyl-CoA + Formate <=> CoA + Pyruvate | cytosol | 2.3.1.54 | (APL_RS05415 and APL_RS01860) or APL_RS05410 | -
rxn00227_c0: Acetyl phosphate phosphohydrolase | H2O + Acetylphosphate => Phosphate + Acetate + H+ | cytosol | 3.6.1.7 | APL_RS00740 | -
rxn00161_c0: (S)-Malate:NADP+ oxidoreductase(oxaloacetate-decarboxylating) | NADP + L-Malate => NADPH + CO2 + Pyruvate | cytosol | 1.1.1.40 | APL_RS02500 | -
rxn01274_c0: (R)-S-Lactoylglutathione hydrolase | H2O + (R)-S-Lactoylglutathione => GSH + H+ + D-Lactate | cytosol | 3.1.2.6 | APL_RS02130 | -
rxn01834_c0: (R)-S-Lactoylglutathione methylglyoxal-lyase (isomerizing) | (R)-S-Lactoylglutathione <=> GSH + 2-Oxopropanal | cytosol | 4.4.1.5 | APL_RS00930 | -

Genes: APL_RS07475, APL_RS03585, APL_RS01750, APL_RS07275, APL_RS07280, APL_RS07285, APL_RS09850, APL_RS00740, APL_RS02500, APL_RS02130, APL_RS05415, APL_RS01860, APL_RS05410, APL_RS00930